Tyrosine, Tryptophan, and Phenylalanine Metabolism in Pantoea dispersa
Subsystem of Pantoea.dispersa_8_model (LanCong07/maize), a genome-scale metabolic model of Pantoea dispersa. It holds 3 reactions and 1 gene.
The model file names no subsystems; reactions are grouped by the subsystem or pathway that their identifiers have in BiGG, VMH, KEGG or MetaCyc, so a group may be only a fragment of its pathway.

- Nicotinamide adenine dinucleotide phosphate + Quinate → 3-Dehydroquinate + H+ + Nicotinamide adenine dinucleotide phosphate - reduced in the cytosol. Quinate dehydrogenase (NADP), no gene assigned.
- 3-Dehydroquinate → 3-Dehydroshikimate + H2O in the cytosol. 3-dehydroquinate dehydratase, irreversible (EC 4.2.1.10), encoded by bin2_SPAdes_re_assembly_contigs_fa_28.
- H2O + L-Tryptophan ⇌ Indole + Ammonium + Pyruvate in the cytosol. Tryptophanase (L-tryptophan) (EC 4.1.99.1), no gene assigned.